777.26 (emmamglass/Bacterial_Pathogens_GENRE_Database): Fatty acid biosynthesis
Organism: Coxiella burnetii
35 reactions and 21 genes.
The model file names no subsystems; reactions are grouped by the subsystem or pathway that their identifiers have in BiGG, VMH, KEGG or MetaCyc, so a group may be only a fragment of its pathway.
The model names genes by KEGG entries, such as zpa:C3497_04020. These are probably homologs, not this organism's own genes.

- Palmitate + ATP + CoA → Palmitoyl-CoA + PPi + AMP + H+ in the cytosol. Acyl-Coenzyme A Ligase (EC 6.2.1.3), encoded by zpa:C3497_04020 or mett:CIT01_08070 or alg:AQULUS_10060 or fus:HMPREF0409_00560 or cbs:COXBURSA331_A1912.
- R-3-hydroxypalmitoyl-acyl-carrierprotein- + NADP + 2 H+ ⇌ NADPH + 3-oxohexadecanoyl-acp in the cytosol. (3R)-3-Hydroxypalmitoyl-[acyl-carrier-protein]:NADP+ oxidoreductase (EC 1.1.1.100, 2.3.1.85, 2.3.1.86), encoded by cbu:CBU_0702 or cbu:CBU_1514 or sfc:Spiaf_2282 or cbu:CBU_0495.
- Myristoyl-ACP + Malonyl-acyl-carrierprotein- ⇌ 3-oxohexadecanoyl-acp + CO2 + ACP in the cytosol. 3-oxoacyl-[acyl-carrier-protein] synthase (EC 2.3.1.179, 2.3.1.180, 2.3.1.41), encoded by cbs:COXBURSA331_A2170 or fjo:Fjoh_4313 or cbu:CBU_0497.
- Butyryl-ACP + Malonyl-acyl-carrierprotein- ⇌ 3-Oxohexanoyl-[acp] + ACP + CO2 in the cytosol. 3-oxo-hexanoyl-[acyl-carrier protein] synthase (EC 2.3.1.179, 2.3.1.180, 2.3.1.41), encoded by cbs:COXBURSA331_A2170 or fjo:Fjoh_4313 or cbu:CBU_0497.
- D-3-Hydroxyhexanoyl-[acp] + NADP ⇌ NADPH + 3-Oxohexanoyl-[acp] in the cytosol. 3-Hydroxyhexanoyl-[Acyl-Carrier Protein] Reductase (EC 1.1.1.100, 2.3.1.85, 2.3.1.86), encoded by cbu:CBU_0702 or cbu:CBU_1514 or sfc:Spiaf_2282 or cbu:CBU_0495.
- Octanoyl-ACP + Malonyl-acyl-carrierprotein- ⇌ 3-oxodecanoyl-acp + CO2 + ACP in the cytosol. 3-oxo-decanoyl-[acyl-carrier protein] synthase (EC 2.3.1.179, 2.3.1.180, 2.3.1.41), encoded by cbs:COXBURSA331_A2170 or fjo:Fjoh_4313 or cbu:CBU_0497.
- (R)-3-Hydroxydecanoyl-[acyl-carrier protein] + NADP ⇌ NADPH + H+ + 3-oxodecanoyl-acp in the cytosol. (3R)-3-Hydroxydecanoyl-[acyl-carrier-protein]:NADP+ oxidoreductase (EC 1.1.1.100, 2.3.1.85, 2.3.1.86), encoded by cbu:CBU_0702 or cbu:CBU_1514 or sfc:Spiaf_2282 or cbu:CBU_0495.
- Dodecanoyl-ACP + Malonyl-acyl-carrierprotein- ⇌ 3-oxotetradecanoyl-acp + CO2 + ACP in the cytosol. Beta-Ketoacyl-Acp Synthetase (EC 2.3.1.179, 2.3.1.180, 2.3.1.41), encoded by cbs:COXBURSA331_A2170 or fjo:Fjoh_4313 or cbu:CBU_0497.
- HMA + NADP ⇌ NADPH + 3-oxotetradecanoyl-acp in the cytosol. 3-Oxo-Meristoyl-[Acyl-Carrier Protein] Reductase (EC 1.1.1.100, 2.3.1.85, 2.3.1.86), encoded by cbu:CBU_0702 or cbu:CBU_1514 or sfc:Spiaf_2282 or cbu:CBU_0495.
- Hexanoyl-ACP + H+ + Malonyl-acyl-carrierprotein- ⇌ 3-oxooctanoyl-acp + CO2 + ACP in the cytosol. 3-oxo-octanoyl-[acyl-carrier protein] synthase (EC 2.3.1.179, 2.3.1.180, 2.3.1.41), encoded by cbs:COXBURSA331_A2170 or fjo:Fjoh_4313 or cbu:CBU_0497.
- (R)-3-Hydroxyoctanoyl-[acyl-carrier protein] + NADP ⇌ NADPH + H+ + 3-oxooctanoyl-acp in the cytosol. (3R)-3-Hydroxyoctanoyl-[acyl-carrier-protein]:NADP+ oxidoreductase (EC 1.1.1.100, 2.3.1.85, 2.3.1.86), encoded by cbu:CBU_0702 or cbu:CBU_1514 or sfc:Spiaf_2282 or cbu:CBU_0495.
- Acetyl-ACP + Malonyl-acyl-carrierprotein- ⇌ Acetoacetyl-ACP + CO2 + ACP in the cytosol. Acetoacetyl-[Acyl-Carrier Protein] Synthase (EC 2.3.1.179, 2.3.1.180, 2.3.1.41), encoded by cbs:COXBURSA331_A2170 or fjo:Fjoh_4313 or cbu:CBU_0497.
- (R)-3-Hydroxybutanoyl-[acyl-carrier protein] + NADP ⇌ NADPH + Acetoacetyl-ACP in the cytosol. (3R)-3-Hydroxybutanoyl-[acyl-carrier protein]:NADP+ oxidoreductase (EC 1.1.1.100, 2.3.1.85, 2.3.1.86), encoded by cbu:CBU_0702 or cbu:CBU_1514 or sfc:Spiaf_2282 or cbu:CBU_0495.
- Decanoyl-ACP + Malonyl-acyl-carrierprotein- ⇌ 3-oxododecanoyl-acp + CO2 + ACP in the cytosol. 3-oxo-dodecanoyl-[acyl-carrier protein] synthase (EC 2.3.1.179, 2.3.1.180, 2.3.1.41), encoded by cbs:COXBURSA331_A2170 or fjo:Fjoh_4313 or cbu:CBU_0497.
- D-3-Hydroxydodecanoyl-[acp] + NADP ⇌ NADPH + 3-oxododecanoyl-acp in the cytosol. 3-Oxo-Dodecanoyl-[Acyl-Carrier Protein] Reductase (EC 1.1.1.100, 2.3.1.85, 2.3.1.86), encoded by cbu:CBU_0702 or cbu:CBU_1514 or sfc:Spiaf_2282 or cbu:CBU_0495.
- hexadecanoyl-acp + H+ + Malonyl-acyl-carrierprotein- ⇌ 3-Oxostearoyl-[acp] + CO2 + ACP in the cytosol. 3-Oxoacyl-[Acyl-Carrier-Protein] Synthase Homolog (EC 2.3.1.-, 2.3.1.179, 2.3.1.41), encoded by cbs:COXBURSA331_A2170 or fjo:Fjoh_4313 or cbu:CBU_0497.
- H+ + Malonyl-CoA + ACP ⇌ CoA + Malonyl-acyl-carrierprotein- in the cytosol. FabD (EC 2.3.1.39, 2.3.1.85, 2.3.1.86), encoded by cbs:COXBURSA331_A0603.
- NADPH + H+ + 3-Oxostearoyl-[acp] ⇌ 3-Hydroxystearoyl-[acp] + NADP in the cytosol. 3-oxoacyl-[acyl-carrier-protein] reductase (EC 1.1.1.100), encoded by cbu:CBU_0702 or cbu:CBU_1514 or sfc:Spiaf_2282 or cbu:CBU_0495.
- 3-Hydroxystearoyl-[acp] ⇌ (2E)-Octadecenoyl-[acp] + H2O in the cytosol. 3-Hydroxyacyl-Thioester Dehydratase (EC 4.2.1.-), encoded by cbu:CBU_0036 or cbu:CBU_0614.
- (R)-3-Hydroxyoctanoyl-[acyl-carrier protein] ⇌ (2E)-Octenoyl-[acp] + H2O in the cytosol. Fatty-Acid Synthase (EC 2.3.1.85, 2.3.1.86, 4.2.1.58), encoded by cbu:CBU_0036 or cbu:CBU_0614 or cbu:CBU_0037.
- NAD + Octanoyl-ACP ⇌ NADH + H+ + (2E)-Octenoyl-[acp] in the cytosol. Trans Oct-2-Enoyl-[Acp] Reductase (EC 1.3.1.9, 2.3.1.86), encoded by cbu:CBU_0270.
- D-3-Hydroxyhexanoyl-[acp] ⇌ (2E)-Hexenoyl-[acp] + H2O in the cytosol. Fatty-Acid Synthase (EC 2.3.1.85, 2.3.1.86, 4.2.1.58), encoded by cbu:CBU_0036 or cbu:CBU_0614 or cbu:CBU_0037.
- NAD + Hexanoyl-ACP ⇌ NADH + H+ + (2E)-Hexenoyl-[acp] in the cytosol. Trans Hex-2-Enoyl-[Acp]-Reductase (EC 1.3.1.9, 2.3.1.86), encoded by cbu:CBU_0270.
- (R)-3-Hydroxydecanoyl-[acyl-carrier protein] ⇌ (2E)-Decenoyl-[acp] + H2O + H+ in the cytosol. Fatty-Acid Synthase (EC 2.3.1.85, 2.3.1.86, 4.2.1.58), encoded by cbu:CBU_0036 or cbu:CBU_0614 or cbu:CBU_0037.
- (2E)-Decenoyl-[acp] ⇌ cis-3-Decenoyl-[acyl-carrier protein] in the cytosol. decenoyl-[acyl-carrier-protein] delta2-trans-delta3-cis-isomerase (EC 5.3.3.14), encoded by cbu:CBU_0037.
- NAD + Decanoyl-ACP ⇌ NADH + 2 H+ + (2E)-Decenoyl-[acp] in the cytosol. 2enoyl-acp reductase (c10:0) (EC 1.3.1.9, 2.3.1.86), encoded by cbu:CBU_0270.
- (R)-3-Hydroxybutanoyl-[acyl-carrier protein] ⇌ But-2-enoyl-[acyl-carrier protein] + H2O in the cytosol. Crotonoyl-[Acyl-Carrier-Protein] Hydratase (EC 4.2.1.58), encoded by cbu:CBU_0036 or cbu:CBU_0614 or cbu:CBU_0037.
- NAD + Butyryl-ACP ⇌ NADH + 2 H+ + But-2-enoyl-[acyl-carrier protein] in the cytosol. 2enoyl-acp reductase (c4:0) (EC 1.3.1.9, 2.3.1.86), encoded by cbu:CBU_0270.
- D-3-Hydroxydodecanoyl-[acp] ⇌ (2E)-Dodecenoyl-[acp] + H2O in the cytosol. Fatty-Acid Synthase (EC 2.3.1.85, 2.3.1.86, 4.2.1.58), encoded by cbu:CBU_0036 or cbu:CBU_0614 or cbu:CBU_0037.
- NAD + Dodecanoyl-ACP ⇌ NADH + 2 H+ + (2E)-Dodecenoyl-[acp] in the cytosol. Trans Dodec-2-Enoyl-[Acp] Reductase (EC 1.3.1.9, 2.3.1.86), encoded by cbu:CBU_0270.
- HMA ⇌ (2E)-Tetradecenoyl-[acp] + H2O in the cytosol. Fatty-Acid Synthase (EC 2.3.1.85, 2.3.1.86, 4.2.1.59), encoded by cbu:CBU_0036 or cbu:CBU_0614 or cbu:CBU_0037.
- NAD + Myristoyl-ACP ⇌ NADH + 2 H+ + (2E)-Tetradecenoyl-[acp] in the cytosol. C-acyltransferase(decarboxylating, oxoacyl- and enoyl-reducing) (EC 1.3.1.9, 2.3.1.86), encoded by cbu:CBU_0270.
- 2 H+ + R-3-hydroxypalmitoyl-acyl-carrierprotein- ⇌ (2E)-Hexadecenoyl-[acp] + H2O in the cytosol. Fatty-Acid Synthase (EC 2.3.1.85, 2.3.1.86, 4.2.1.61), encoded by cbu:CBU_0036 or cbu:CBU_0614 or cbu:CBU_0037.
- NAD + hexadecanoyl-acp ⇌ NADH + H+ + (2E)-Hexadecenoyl-[acp] in the cytosol. 2enoyl-acp reductase (c16:0) (EC 1.3.1.9, 2.3.1.86), encoded by cbu:CBU_0270.
- ATP + Acetyl-CoA + H2CO3 → ADP + Phosphate + H+ + Malonyl-CoA in the cytosol. ACCOACr (EC 6.4.1.2), encoded by cbu:CBU_0893 or cbu:CBU_1726 or cbu:CBU_1725 or cbu:CBU_1510.